One subsystem of 867_or_mb1_mdr_rdr_dp_mb2_lib_bz_fix (JorgeAEP/JorgeEspejel_MasterThesis), a genome-scale metabolic model of an organism or community that the file does not name: 44 reactions and 18 genes.
The model file names no subsystems; reactions are grouped by the subsystem or pathway that their identifiers have in BiGG, VMH, KEGG or MetaCyc, so a group may be only a fragment of its pathway.

- 2,5-diketo-D-gluconate [extracellular space] <=> 2,5-diketo-D-gluconate [periplasm]. 2 5 diketo D gluconate transport via diffusion  extracellular to periplasm, no gene assigned.
- 3-Methylbutanoic acid [extracellular space] <=> 3-Methylbutanoic acid [periplasm]. 3-methylbutanoic acid transport via diffusion (extracellular to periplasm), encoded by NKCLLO_02828 or NKCLLO_04042.
- 3-Oxoadipate [extracellular space] <=> 3-Oxoadipate [periplasm]. 3OXOADPt LPAREN ex RPAREN, no gene assigned.
- 4-Hydroxybenzaldehyde [extracellular space] <=> 4-Hydroxybenzaldehyde [periplasm]. 4-hydroxybenzaldehyde transport via diffusion (extracellular to periplasm), encoded by NKCLLO_02828 or NKCLLO_04042.
- 4-Hydroxybenzoate [extracellular space] <=> 4-Hydroxybenzoate [periplasm]. 4-Hydroxybenzoate transport (extracellular), encoded by NKCLLO_02828 or NKCLLO_04042.
- 4 Oxopentanoate [extracellular space] <=> 4 Oxopentanoate [periplasm]. 4 Oxopentanoate transport via diffusion, no gene assigned.
- Adenosine [extracellular space] <=> Adenosine [periplasm]. Adenosine transport via diffusion (extracellular to periplasm), no gene assigned.
- (2R,4S)-2-methyl-2,3,3,4-tetrahydroxytetrahydrofuran [extracellular space] <=> (2R,4S)-2-methyl-2,3,3,4-tetrahydroxytetrahydrofuran [periplasm]. Ai2 transport, outer membrane, no gene assigned.
- Ampicillin [extracellular space] <=> Ampicillin [periplasm]. Ampicilin transport  extracellular, no gene assigned.
- Arsenate [extracellular space] <=> Arsenate [periplasm]. Arsenate transporter (extracellular to periplasm), encoded by NKCLLO_02828 or NKCLLO_04042.
- R R 2 3 Butanediol [extracellular space] <=> R R 2 3 Butanediol [periplasm]. Butanediol transporter  external, no gene assigned.
- Catechol [extracellular space] <=> Catechol [periplasm]. Catechol transport via diffusion  extracellular to periplasm, no gene assigned.
- Chloramphenicol [periplasm] + H+ [periplasm] => Chloramphenicol [extracellular space] + H+ [cytosol]. Chloramphenicol transport via TolC system, encoded by (NKCLLO_02004 and NKCLLO_04461) or (NKCLLO_00846 and NKCLLO_00847 and NKCLLO_02005) or (NKCLLO_01227 and NKCLLO_04446 and NKCLLO_04447).
- Carbon monoxide [extracellular space] <=> Carbon monoxide [periplasm]. Co transport via diffusion (extracellular to periplasm), spontaneous (no gene).
- Creatine cytosol [extracellular space] <=> Creatine cytosol [periplasm]. Creatine transport via diffusion  extracellular to periplasm, no gene assigned.
- Copper [extracellular space] + H+ [periplasm] => Copper [periplasm] + H+ [cytosol]. Cupper transport via ton system  extracellular, encoded by NKCLLO_02510.
- Deoxyadenosine [extracellular space] <=> Deoxyadenosine [periplasm]. Deoxyadenosine transport via diffusion (extracellular to periplasm), no gene assigned.
- Deoxycytidine [extracellular space] <=> Deoxycytidine [periplasm]. Deoxycytidine transport via diffusion (extracellular to periplasm), no gene assigned.
- Doxorubicin [periplasm] + H+ [periplasm] => Doxorubicin [extracellular space] + H+ [cytosol]. Doxorubicin transport via TolC system, encoded by NKCLLO_02004 and NKCLLO_04461.
- Deoxyuridine [extracellular space] <=> Deoxyuridine [periplasm]. Deoxyuridine transport via diffusion (extracellular to periplasm), no gene assigned.
- Fe(III)dicitrate [extracellular space] + H+ [periplasm] => Fe(III)dicitrate [periplasm] + H+ [cytosol]. Ferric-dicitrate transport via ton system (extracellular), encoded by NKCLLO_02510 or (NKCLLO_00192 and NKCLLO_02510) or (NKCLLO_01246 and NKCLLO_02510) or (NKCLLO_02510 and NKCLLO_02736).
- Fe-enterobactin [extracellular space] + H+ [periplasm] => Fe-enterobactin [periplasm] + H+ [cytosol]. Fe-enterobactin transport via ton system (extracellular), encoded by NKCLLO_02510 or (NKCLLO_00996 and NKCLLO_02510) or (NKCLLO_02510 and NKCLLO_02897) or (NKCLLO_02510 and NKCLLO_03266) or (NKCLLO_02510 and NKCLLO_04323).
- Fusidic acid [periplasm] + H+ [periplasm] => Fusidic acid [extracellular space] + H+ [cytosol]. Fusidic acid transport via TolC system, encoded by NKCLLO_02004 and NKCLLO_04461.
- Glutarate [extracellular space] <=> Glutarate [periplasm]. Glutarate transport via diffusion  extracellular to periplasm, no gene assigned.
- Guanine [extracellular space] <=> Guanine [periplasm]. Guanine transport via diffusion (extracellular to periplasm), encoded by NKCLLO_02828 or NKCLLO_04042.
- Bicarbonate [extracellular space] <=> Bicarbonate [periplasm]. Bicarbonate transport via diffusion (extracellular to periplasm), no gene assigned.
- Isobutyrate [extracellular space] <=> Isobutyrate [periplasm]. Isobutyrate transport via diffusion (extracellular to periplasm), encoded by NKCLLO_02828 or NKCLLO_04042.
- Indole 3 acetate [periplasm] <=> Indole 3 acetate [extracellular space]. Indole 3 acetate transport  exterior, no gene assigned.
- Inosine [extracellular space] <=> Inosine [periplasm]. Inosine transport via diffusion (extracellular to periplasm), no gene assigned.
- M-Xylene [extracellular space] <=> M-Xylene [periplasm]. M xylene  outer membrane porin transport, no gene assigned.
- Oxalate [extracellular space] <=> Oxalate [periplasm]. Oxalate:Formate antiporter (extracellular to periplasm), encoded by NKCLLO_02828 or NKCLLO_04042.
- H+ [periplasm] + Protoheme [extracellular space] => H+ [cytosol] + Protoheme [periplasm]. Heme ton dependend transport system  extracellular to periplasm, encoded by NKCLLO_02510.
- Pentanoate [extracellular space] <=> Pentanoate [periplasm]. Pentanoate transport via diffusion (extracellular to periplasm), encoded by NKCLLO_02828 or NKCLLO_04042.
- P-methyltoluene [extracellular space] <=> P-methyltoluene [periplasm]. P xylene  outer membrane porin transport, no gene assigned.
- 3 Hydroxytetradecanoic acid [periplasm] <=> 3 Hydroxytetradecanoic acid [extracellular space]. R 3 Hydroxy acid transport diffusion C140  extracellularperiplasm, no gene assigned.
- 3 Hydroxypentanoic acid [periplasm] <=> 3 Hydroxypentanoic acid [extracellular space]. R 3 Hydroxy acid transport diffusion C50  extracellular to periplasm, no gene assigned.
- H+ [periplasm] + Salmochelin-S4-Fe-III [extracellular space] => H+ [cytosol] + Salmochelin-S4-Fe-III [periplasm]. Salmochelin S4 Fe III transport via ton system extracellular, encoded by (NKCLLO_00996 and NKCLLO_02510) or (NKCLLO_02510 and NKCLLO_02897) or (NKCLLO_02510 and NKCLLO_03266) or (NKCLLO_02510 and NKCLLO_04323).
- H+ [periplasm] + Siroheme [extracellular space] => H+ [cytosol] + Siroheme [periplasm]. Siroheme ton dependend transport system  extracellular to periplasm, encoded by NKCLLO_02510.
- 2 4 6 Trinitrotoluene [extracellular space] => 2 4 6 Trinitrotoluene [periplasm]. Trinitrotoluene transport via diffusion  extracellular to periplasm  irreversible, no gene assigned.
- Toluene [extracellular space] <=> Toluene [periplasm]. Toluene  outer membrane porin transport, encoded by NKCLLO_02828 or NKCLLO_04042.
- H+ [periplasm] + Tetracycline [periplasm] => H+ [cytosol] + Tetracycline [extracellular space]. Tetracycline transport via TolC system, encoded by (NKCLLO_02004 and NKCLLO_04461) or (NKCLLO_00846 and NKCLLO_00847 and NKCLLO_02005) or (NKCLLO_01227 and NKCLLO_04446 and NKCLLO_04447).
- Uridine [extracellular space] <=> Uridine [periplasm]. Uridine transport via diffusion (extracellular to periplasm), no gene assigned.
- Novobiocin [extracellular space] <=> Novobiocin [periplasm]. Novobiocin transport via diffusion (extracellular to periplasm), spontaneous (no gene).
- H+ [periplasm] + Novobiocin [periplasm] => H+ [cytosol] + Novobiocin [extracellular space]. Novobiocin transport via TolC system, encoded by NKCLLO_02004 and NKCLLO_04461.

Genes: NKCLLO_02828, NKCLLO_04042, NKCLLO_02004, NKCLLO_04461, NKCLLO_00846, NKCLLO_00847, NKCLLO_02005, NKCLLO_01227, NKCLLO_04446, NKCLLO_04447, NKCLLO_02510, NKCLLO_00192, NKCLLO_01246, NKCLLO_02736, NKCLLO_00996, NKCLLO_02897, NKCLLO_03266, NKCLLO_04323

Subsystem: Transport, Outer Membrane